# Cardiolipin Biosynthesis CL(18:1(11Z)/16:1(9Z)/18:1(9Z)/20:4(5Z,8Z,11Z,14Z)) (SMP0028472, PW029349)

Organism: Homo sapiens
Category: Metabolic

## Description
Cardiolipin (CL) is an important component of the inner mitochondrial membrane where it constitutes about 20% of the total lipid composition. It is essential for the optimal function of numerous enzymes that are involved in mitochondrial energy metabolism. (Wikipedia) Cardiolipin biosynthesis occurs mainly in the mitochondria, but there also exists an alternative synthesis route for CDP-diacylglycerol that takes place in the endoplasmic reticulum. This second route may supplement this pathway. All membrane-localized enzymes are coloured dark green in the image. First, dihydroxyacetone phosphate (or glycerone phosphate) from glycolysis is used by the cytosolic enzyme glycerol-3-phosphate dehydrogenase [NAD(+)] to synthesize sn-glycerol 3-phosphate. Second, the mitochondrial outer membrane enzyme glycerol-3-phosphate acyltransferase esterifies an acyl-group to the sn-1 position of sn-glycerol 3-phosphate to form 1-acyl-sn-glycerol 3-phosphate (lysophosphatidic acid or LPA). Third, the enzyme 1-acyl-sn-glycerol-3-phosphate acyltransferase converts LPA into phosphatidic acid (PA or 1,2-diacyl-sn-glycerol 3-phosphate) by esterifying an acyl-group to the sn-2 position of the glycerol backbone. PA is then transferred to the inner mitochondrial membrane to continue cardiolipin synthesis. Fourth, magnesium-dependent phosphatidate cytidylyltransferase catalyzes the conversion of PA into CDP-diacylglycerol. Fifth, CDP-diacylglycerol--glycerol-3-phosphate 3-phosphatidyltransferase synthesizes phosphatidylglycerophosphate (PGP). Sixth, phosphatidylglycerophosphatase and protein-tyrosine phosphatase dephosphorylates PGP to form phosphatidylglycerol (PG). Last, cardiolipin synthase catalyzes the synthesis of cardiolipin by transferring a phosphatidyl group from a second CDP-diacylglycerol to PG. It requires a divalent metal cation cofactor.

## Proteins
Phosphatidate cytidylyltransferase 2 (CDS2, O95674); Cardiolipin synthase (CRLS1, Q9UJA2); CDP-diacylglycerol--glycerol-3-phosphate 3-phosphatidyltransferase, mitochondrial (PGS1, Q32NB8); Glycerol-3-phosphate acyltransferase 1, mitochondrial (GPAM, Q9HCL2); Glycerol-3-phosphate dehydrogenase [NAD(+)], cytoplasmic (GPD1, P21695); Phosphatidylglycerophosphatase and protein-tyrosine phosphatase 1 (PTPMT1, Q8WUK0); 1-acyl-sn-glycerol-3-phosphate acyltransferase epsilon (AGPAT5, Q9NUQ2)

## Metabolites
CDP-DG(18:1(11Z)/16:1(9Z)); CDP-DG(18:1(9Z)/20:4(5Z,8Z,11Z,14Z)); CL(18:1(11Z)/16:1(9Z)/18:1(9Z)/20:4(5Z,8Z,11Z,14Z)); Coenzyme A; Cytidine monophosphate; Cytidine triphosphate; Dihydroxyacetone phosphate; Glycerol 3-phosphate; Hydrogen Ion; LPA(18:1(11Z)/0:0); NAD; NADH; PA(18:1(11Z)/16:1(9Z)); PG(18:1(11Z)/16:1(9Z)); PGP(18:1(11Z)/16:1(9Z)); Palmitoleyl-CoA; Phosphate; Pyrophosphate; Water; cis-Vaccenoyl-CoA

## Steps
1. NADH + Dihydroxyacetone phosphate + Hydrogen Ion => NAD + Glycerol 3-phosphate; catalyst: Glycerol-3-phosphate dehydrogenase [NAD(+)], cytoplasmic (GPD1)
2. Glycerol 3-phosphate + cis-Vaccenoyl-CoA => Coenzyme A + LPA(18:1(11Z)/0:0); catalyst: Glycerol-3-phosphate acyltransferase 1, mitochondrial (GPAM)
3. Palmitoleyl-CoA + LPA(18:1(11Z)/0:0) => Coenzyme A + PA(18:1(11Z)/16:1(9Z)); catalyst: 1-acyl-sn-glycerol-3-phosphate acyltransferase epsilon (AGPAT5)
4. Cytidine triphosphate + PA(18:1(11Z)/16:1(9Z)) => CDP-DG(18:1(11Z)/16:1(9Z)) + Pyrophosphate; catalyst: Phosphatidate cytidylyltransferase 2 (CDS2); EC 2.7.7.41
5. CDP-DG(18:1(11Z)/16:1(9Z)) + Glycerol 3-phosphate => Cytidine monophosphate + PGP(18:1(11Z)/16:1(9Z)); catalyst: CDP-diacylglycerol--glycerol-3-phosphate 3-phosphatidyltransferase, mitochondrial (PGS1); EC 2.7.8.5
6. Water + PGP(18:1(11Z)/16:1(9Z)) => PG(18:1(11Z)/16:1(9Z)) + Phosphate; catalyst: Phosphatidylglycerophosphatase and protein-tyrosine phosphatase 1 (PTPMT1)
7. PG(18:1(11Z)/16:1(9Z)) + CDP-DG(18:1(9Z)/20:4(5Z,8Z,11Z,14Z)) => Cytidine monophosphate + CL(18:1(11Z)/16:1(9Z)/18:1(9Z)/20:4(5Z,8Z,11Z,14Z)); catalyst: Cardiolipin synthase (CRLS1)

## Linked pathways
Glycolysis via Dihydroxyacetone phosphate

## References
PMID 16678169, PMID 21173190, PMID 22409430, PMID 18238778, PMID 16460752, PMID 24549054, PMID 7772607, PMID 14702039, PMID 17974005